Cardiolipin Biosynthesis CL(i-13:0/a-21:0/a-25:0/a-21:0) (SMP0056328, PW057246)

Organism: Homo sapiens
Category: Disease

Description:
Cardiolipin (CL) is an important component of the inner mitochondrial membrane where it constitutes about 20% of the total lipid composition. It is essential for the optimal function of numerous enzymes that are involved in mitochondrial energy metabolism. (Wikipedia) Cardiolipin biosynthesis occurs mainly in the mitochondria, but there also exists an alternative synthesis route for CDP-diacylglycerol that takes place in the endoplasmic reticulum. This second route may supplement this pathway. All membrane-localized enzymes are coloured dark green in the image. First, dihydroxyacetone phosphate (or glycerone phosphate) from glycolysis is used by the cytosolic enzyme glycerol-3-phosphate dehydrogenase [NAD(+)] to synthesize sn-glycerol 3-phosphate. Second, the mitochondrial outer membrane enzyme glycerol-3-phosphate acyltransferase esterifies an acyl-group to the sn-1 position of sn-glycerol 3-phosphate to form 1-acyl-sn-glycerol 3-phosphate (lysophosphatidic acid or LPA). Third, the enzyme 1-acyl-sn-glycerol-3-phosphate acyltransferase converts LPA into phosphatidic acid (PA or 1,2-diacyl-sn-glycerol 3-phosphate) by esterifying an acyl-group to the sn-2 position of the glycerol backbone. PA is then transferred to the inner mitochondrial membrane to continue cardiolipin synthesis. Fourth, magnesium-dependent phosphatidate cytidylyltransferase catalyzes the conversion of PA into CDP-diacylglycerol. Fifth, CDP-diacylglycerol--glycerol-3-phosphate 3-phosphatidyltransferase synthesizes phosphatidylglycerophosphate (PGP). Sixth, phosphatidylglycerophosphatase and protein-tyrosine phosphatase dephosphorylates PGP to form phosphatidylglycerol (PG). Last, cardiolipin synthase catalyzes the synthesis of cardiolipin by transferring a phosphatidyl group from a second CDP-diacylglycerol to PG. It requires a divalent metal cation cofactor. Newly synthesized cardiolipins undergo remodeling, a process carried out by the enzyme tafazzin. A mutated tafazzin gene disrupts this post-synthetic remodeling and causes Barth syndrome (BTHS), an X-linked human disease (PMID: 16973164). BTHS patients seem to lack acyl specificity and consequently, many potential cardiolipin species can exist (PMID: 16226238).

Proteins:
Phosphatidate cytidylyltransferase 2 (CDS2, O95674); Cardiolipin synthase (CRLS1, Q9UJA2); CDP-diacylglycerol--glycerol-3-phosphate 3-phosphatidyltransferase, mitochondrial (PGS1, Q32NB8); Glycerol-3-phosphate acyltransferase 1, mitochondrial (GPAM, Q9HCL2); Glycerol-3-phosphate dehydrogenase [NAD(+)], cytoplasmic (GPD1, P21695); Phosphatidylglycerophosphatase and protein-tyrosine phosphatase 1 (PTPMT1, Q8WUK0); 1-acyl-sn-glycerol-3-phosphate acyltransferase epsilon (AGPAT5, Q9NUQ2)

Metabolites:
Anteisoheneicosanoyl-CoA; CDP-DG(a-25:0/a-21:0); CDP-DG(i-13:0/a-21:0); CL(i-13:0/a-21:0/a-25:0/a-21:0); Coenzyme A; Cytidine monophosphate; Cytidine triphosphate; Dihydroxyacetone phosphate; Glycerol 3-phosphate; Hydrogen Ion; Isotridecanoyl-CoA; LPA(i-13:0/0:0); NAD; NADH; PA(i-13:0/a-21:0); PG(i-13:0/a-21:0); PGP(i-13:0/a-21:0); Phosphate; Pyrophosphate; Water

Reactions and transport:
1. NADH + Dihydroxyacetone phosphate + Hydrogen Ion => NAD + Glycerol 3-phosphate; catalysed by Glycerol-3-phosphate dehydrogenase [NAD(+)], cytoplasmic (GPD1)
2. Isotridecanoyl-CoA + Glycerol 3-phosphate => Coenzyme A + LPA(i-13:0/0:0); catalysed by Glycerol-3-phosphate acyltransferase 1, mitochondrial (GPAM)
3. LPA(i-13:0/0:0) + Anteisoheneicosanoyl-CoA => Coenzyme A + PA(i-13:0/a-21:0); catalysed by 1-acyl-sn-glycerol-3-phosphate acyltransferase epsilon (AGPAT5)
4. Cytidine triphosphate + PA(i-13:0/a-21:0) => Pyrophosphate + CDP-DG(i-13:0/a-21:0); catalysed by Phosphatidate cytidylyltransferase 2 (CDS2); EC 2.7.7.41
5. CDP-DG(i-13:0/a-21:0) + Glycerol 3-phosphate => Cytidine monophosphate + PGP(i-13:0/a-21:0); catalysed by CDP-diacylglycerol--glycerol-3-phosphate 3-phosphatidyltransferase, mitochondrial (PGS1); EC 2.7.8.5
6. PGP(i-13:0/a-21:0) + Water => PG(i-13:0/a-21:0) + Phosphate; catalysed by Phosphatidylglycerophosphatase and protein-tyrosine phosphatase 1 (PTPMT1)
7. PG(i-13:0/a-21:0) + CDP-DG(a-25:0/a-21:0) => Cytidine monophosphate + CL(i-13:0/a-21:0/a-25:0/a-21:0); catalysed by Cardiolipin synthase (CRLS1)

Linked pathways:
Glycolysis via Dihydroxyacetone phosphate

References:
PMID 16678169, PMID 21173190, PMID 22409430, PMID 18238778, PMID 16460752, PMID 24549054, PMID 7772607, PMID 14702039, PMID 17974005